One subsystem of Sphingomonas_melonis_Fr1_SEED_model (roschlec/phdproject), a genome-scale metabolic model of Sphingomonas melonis FR1: 7 reactions and 7 genes.
The model file names no subsystems; reactions are grouped by the subsystem or pathway that their identifiers have in BiGG, VMH, KEGG or MetaCyc, so a group may be only a fragment of its pathway.

reaction | equation | compartment | EC | gene rule | PMID
chenodeoxycholoyltaurine amidohydrolase | H2O + Taurochenodeoxycholate ⇌ Taurine + Chenodiol | cytosol_0 | 3.5.1.24, 3.5.1.74 | fig|6666666.260993.peg.602 or fig|6666666.260993.peg.437 | -
Taurocholate amidohydrolase | H2O + Taurocholate ⇌ Taurine + Cholate | cytosol_0 | 3.5.1.24 | fig|6666666.260993.peg.437 or fig|6666666.260993.peg.602 | -
choloyl-CoA hydrolase | H2O + Choloyl-CoA ⇌ CoA + 2 H+ + Cholate | cytosol_0 | 3.1.2.27 | fig|6666666.260993.peg.1014 | -
Glycocholate amidohydrolase | H2O + Glycocholate ⇌ Glycine + Cholate | cytosol_0 | 3.5.1.24 | fig|6666666.260993.peg.437 or fig|6666666.260993.peg.602 | -
Glycochenodeoxycholate amidohydrolase | H2O + Glycochenodeoxycholate ⇌ Glycine + Chenodiol | cytosol_0 | 3.5.1.24 | fig|6666666.260993.peg.602 or fig|6666666.260993.peg.437 | -
3alpha 7alpha 12alpha 24 tetrahydroxy 5beta cholestanoyl CoA NAD oxidoreductase | NAD + 3alpha,7alpha,12alpha,24-Tetrahydroxy-5beta-cholestanoyl-CoA ⇌ NADH + H+ + 3alpha,7alpha,12alpha-Trihydroxy-5beta-24-oxocholestanoyl-CoA | cytosol_0 | 1.1.1.35 | fig|6666666.260993.peg.3584 or fig|6666666.260993.peg.2143 or fig|6666666.260993.peg.2852 or fig|6666666.260993.peg.35 | -
3alpha 7alpha 24 trihydroxy 5beta cholestanoyl CoA NAD oxidoreductase | NAD + 3alpha,7alpha,24-Trihydroxy-5beta-cholestanoyl-CoA ⇌ NADH + H+ + 3alpha,7alpha-Dihydroxy-5beta-24-oxocholestanoyl-CoA | cytosol_0 | 1.1.1.35 | fig|6666666.260993.peg.3584 or fig|6666666.260993.peg.2143 or fig|6666666.260993.peg.2852 or fig|6666666.260993.peg.35 | -

Subsystem: Primary bile acid biosynthesis